Glyoxylate and dicarboxylate metabolism in Pseudomonas aeruginosa
Subsystem of Pseudomonas_aeruginosa_S86968_SEED_model (liaochen1988/Source_code_for_Pseudomonas_Metabolomics_Paper), a genome-scale metabolic model of Pseudomonas aeruginosa. It holds 19 reactions and 35 genes.
The model file names no subsystems; reactions are grouped by the subsystem or pathway that their identifiers have in BiGG, VMH, KEGG or MetaCyc, so a group may be only a fragment of its pathway.

1. N,N-Dimethylformamide amidohydrolase (rxn01817_c0), EC 3.5.1.56
   H2O + DMF <=> Formate + (CH3)2NH  (cytosol_0)
   Genes: fig|287.6631.peg.483

2. Formate:NAD+ oxidoreductase (rxn00371_c0), EC 1.17.1.9, 1.2.1.2
   NAD + Formate => NADH + CO2  (cytosol_0)
   Genes: fig|287.6631.peg.6118 or fig|287.6631.peg.5724 or fig|287.6631.peg.5722 or fig|287.6631.peg.5723

3. N-Formyl-L-methionylaminoacyl-tRNA amidohydrolase (rxn06631_c0), EC 3.5.1.27
   H2O + N-Formyl-L-methionylaminoacyl-tRNA <=> Formate + H+ + L-Methionylaminoacyl-tRNA  (cytosol_0)
   Genes: fig|287.6631.peg.1468

4. Glycerate NAD oxidoreductase (rxn01280_c0), EC 1.1.1.60
   NAD + Glycerate <=> NADH + H+ + Tartronate semialdehyde  (cytosol_0)
   Genes: (fig|287.6631.peg.3852 or fig|287.6631.peg.4025) or (fig|287.6631.peg.4025 or fig|287.6631.peg.3852)

5. hydroxypyruvate aldose ketose isomerase (rxn01015_c0), EC 5.3.1.22
   Hydroxypyruvate <=> Tartronate semialdehyde  (cytosol_0)
   Genes: fig|287.6631.peg.4024 or fig|287.6631.peg.596

6. Glycerate NADP oxidoreductase (rxn01281_c0), EC 1.1.1.60
   NADP + Glycerate <=> NADPH + H+ + Tartronate semialdehyde  (cytosol_0)
   Genes: (fig|287.6631.peg.4025 or fig|287.6631.peg.3852) or (fig|287.6631.peg.4025 or fig|287.6631.peg.3852)

7. isocitrate glyoxylate lyase succinate forming (rxn00336_c0), EC 4.1.3.1
   Isocitrate <=> Succinate + Glyoxalate  (cytosol_0)
   Genes: fig|287.6631.peg.2673

8. Glycolate:NADP+ oxidoreductase (rxn00324_c0), EC 1.1.1.26, 1.1.1.79
   NADP + Glycolate <=> NADPH + Glyoxalate + H+  (cytosol_0)
   Genes: fig|287.6631.peg.1152 and fig|287.6631.peg.1152

9. Glycolate:NAD+ oxidoreductase (rxn00512_c0), EC 1.1.1.26, 1.1.1.29, 1.1.99.14
   NAD + Glycolate <=> NADH + Glyoxalate + H+  (cytosol_0)
   Genes: (fig|287.6631.peg.1152 and fig|287.6631.peg.1152) or fig|287.6631.peg.1152 or fig|287.6631.peg.5501

10. glyoxylate carboxy lyase dimerizing tartronate semialdehyde forming (rxn00010_c0), EC 4.1.1.47
   2 Glyoxalate + H+ => CO2 + Tartronate semialdehyde  (cytosol_0)
   Genes: fig|287.6631.peg.4023

11. 4 hydroxy 2 oxoglutarate glyoxylate lyase pyruvate forming (rxn00328_c0), EC 4.1.3.16, 4.1.3.42
   4-Hydroxy-2-oxoglutarate <=> Pyruvate + Glyoxalate  (cytosol_0)
   Genes: ((fig|287.6631.peg.1952 or fig|287.6631.peg.1997) and (fig|287.6631.peg.1997 or fig|287.6631.peg.1952)) or (fig|287.6631.peg.1952 or fig|287.6631.peg.1997)

12. rxn03440 (rxn03440_c0), EC 4.2.1.148
   L-erythro-3-Methylmalyl-CoA <=> H2O + Mesaconyl-CoA  (cytosol_0)
   Genes: fig|287.6631.peg.5082 or fig|287.6631.peg.2128 or fig|287.6631.peg.3640 or fig|287.6631.peg.6126 or fig|287.6631.peg.4444 or fig|287.6631.peg.1683 or fig|287.6631.peg.2309 or fig|287.6631.peg.6360

13. Oxalate:CoA ligase (AMP-forming) (rxn01135_c0), EC 6.2.1.8
   ATP + CoA + Oxalate <=> PPi + AMP + Oxalyl-CoA  (cytosol_0)
   Genes: fig|287.6631.peg.4168

14. 10-Formyltetrahydrofolate amidohydrolase (rxn00691_c0), EC 3.5.1.10
   H2O + 10-Formyltetrahydrofolate => Formate + H+ + Tetrahydrofolate  (cytosol_0)
   Genes: fig|287.6631.peg.5065 or fig|287.6631.peg.6421

15. glycine synthase (rxn00908_c0), EC 1.4.4.2, 1.8.1.4, 2.1.2.10
   NAD + Glycine + Tetrahydrofolate <=> NADH + CO2 + NH3 + 5-10-Methylenetetrahydrofolate  (cytosol_0)
   Genes: fig|287.6631.peg.4636

16. L-Glutamate:ferredoxin oxidoreductase (transaminating) (rxn12822_c0), EC 1.4.7.1
   2 L-Glutamate + 2 Oxidizedferredoxin <=> 2-Oxoglutarate + L-Glutamine + 2 H+ + 2 Reducedferredoxin  (cytosol_0)
   Genes: fig|287.6631.peg.1463 or fig|287.6631.peg.1464

17. 2-Phosphoglycolate phosphohydrolase (rxn00980_c0), EC 3.1.3.18
   H2O + 2-Phosphoglycolate => Phosphate + Glycolate  (cytosol_0)
   Genes: fig|287.6631.peg.77 or fig|287.6631.peg.656

18. Glycolate oxygen 2 oxidoreductase (rxn00333_c0), EC 1.1.3.15
   O2 + Glycolate => H2O2 + Glyoxalate  (cytosol_0)
   Genes: unknown gene and fig|287.6631.peg.6300

19. hydroxypyruvate carboxy lyase glycolaldehyde forming (rxn01014_c0), EC 4.1.1.40
   H+ + Hydroxypyruvate <=> CO2 + Glycolaldehyde  (cytosol_0)
   Genes: fig|287.6631.peg.253 or fig|287.6631.peg.5241